A KEGG organism pathway
Organism: Bacillus mycoides KBAB4 (Prokaryotes > Bacteria > Bacilli > Bacillus) (part 1 of 2)
The steps and any description are KEGG's general ones. This genome's genes are matched to them by orthology.

[Reaction sequence 1]
(1) beta-D-Glucose 6-phosphate <=> D-Glucono-1,5-lactone 6-phosphate. beta-D-Glucose 6-phosphate + NADP+ <=> D-Glucono-1,5-lactone 6-phosphate + NADPH + H+ (R02736, EC 1.1.1.363, 1.1.1.49). Catalysed by glucose-6-phosphate 1-dehydrogenase: BcerKBAB4_3105. Alternatively: beta-D-Glucose 6-phosphate + NAD+ <=> D-Glucono-1,5-lactone 6-phosphate + NADH + H+ (R10907, EC 1.1.1.363). Catalysed by glucose-6-phosphate 1-dehydrogenase: BcerKBAB4_3105.
(2) D-Glucono-1,5-lactone 6-phosphate <=> 6-Phospho-D-gluconate. D-Glucono-1,5-lactone 6-phosphate + H2O <=> 6-Phospho-D-gluconate (R02035, EC 3.1.1.31). Catalysed by 6-phosphogluconolactonase: BcerKBAB4_2811, BcerKBAB4_3101, BcerKBAB4_3511.
(3) 6-Phospho-D-gluconate <=> D-Ribulose 5-phosphate. 6-Phospho-D-gluconate + NADP+ <=> D-Ribulose 5-phosphate + CO2 + NADPH + H+ (R01528, EC 1.1.1.44). Catalysed by 6-phosphogluconate dehydrogenase: BcerKBAB4_2095, BcerKBAB4_3104. Alternatively: 6-Phospho-D-gluconate + NAD+ <=> D-Ribulose 5-phosphate + CO2 + NADH + H+ (R10221, EC 1.1.1.343). Catalysed by 6-phosphogluconate dehydrogenase: BcerKBAB4_2095, BcerKBAB4_3104.
(4) D-Ribulose 5-phosphate <=> D-Xylulose 5-phosphate (R01529, EC 5.1.3.1). Catalysed by ribulose-phosphate 3-epimerase: BcerKBAB4_3683.
(5) From the product of step 3: D-Ribulose 5-phosphate <=> D-Ribose 5-phosphate. D-Ribose 5-phosphate <=> D-Ribulose 5-phosphate (R01056, EC 5.3.1.6). Catalysed by ribose 5-phosphate isomerase A: BcerKBAB4_2596; ribose 5-phosphate isomerase B: BcerKBAB4_5116.
(6) D-Ribose 5-phosphate + D-Xylulose 5-phosphate <=> Sedoheptulose 7-phosphate + D-Glyceraldehyde 3-phosphate. Sedoheptulose 7-phosphate + D-Glyceraldehyde 3-phosphate <=> D-Ribose 5-phosphate + D-Xylulose 5-phosphate (R01641, EC 2.2.1.1). Catalysed by transketolase: BcerKBAB4_3369.
(7) Sedoheptulose 7-phosphate + D-Glyceraldehyde 3-phosphate <=> D-Erythrose 4-phosphate + D-Fructose 6-phosphate (R08575, EC 2.2.1.2). Catalysed by transaldolase: BcerKBAB4_0584, BcerKBAB4_3103.
(8) D-Erythrose 4-phosphate + D-Xylulose 5-phosphate <=> D-Fructose 6-phosphate + D-Glyceraldehyde 3-phosphate. D-Fructose 6-phosphate + D-Glyceraldehyde 3-phosphate <=> D-Erythrose 4-phosphate + D-Xylulose 5-phosphate (R01067, EC 2.2.1.1). Catalysed by transketolase: BcerKBAB4_3369.
(9) D-Fructose 6-phosphate <=> alpha-D-Glucose 6-phosphate. alpha-D-Glucose 6-phosphate <=> D-Fructose 6-phosphate (R13199, EC 5.3.1.9). Catalysed by glucose-6-phosphate isomerase: BcerKBAB4_4720.
(10) alpha-D-Glucose 6-phosphate <=> beta-D-Glucose 6-phosphate (R02739, EC 5.3.1.9). Catalysed by glucose-6-phosphate isomerase: BcerKBAB4_4720.

[Reaction sequence 2 (genes listed for only part of it)]
(1) Oxaloacetate + Propanoyl-CoA <=> 2-Methylcitrate. Reaction R00931. No gene is listed for this step.
(2) 2-Methylcitrate <=> 2-Methyl-trans-aconitate. Reaction R11263. No gene is listed for this step.
(3) 2-Methyl-trans-aconitate <=> (Z)-But-2-ene-1,2,3-tricarboxylate. Reaction R11264. No gene is listed for this step.
* Alternative to steps 2-3: 2-Methylcitrate <=> (Z)-But-2-ene-1,2,3-tricarboxylate. 2-Methylcitrate <=> (Z)-But-2-ene-1,2,3-tricarboxylate + H2O (R04424, EC 4.2.1.79). Catalysed by 2-methylcitrate dehydratase: BcerKBAB4_2157.
(4) (Z)-But-2-ene-1,2,3-tricarboxylate <=> (2S,3R)-3-Hydroxybutane-1,2,3-tricarboxylate. Reaction R04425. No gene is listed for this step.
(5) (2S,3R)-3-Hydroxybutane-1,2,3-tricarboxylate <=> Succinate. (2S,3R)-3-Hydroxybutane-1,2,3-tricarboxylate <=> Pyruvate + Succinate (R00409, EC 4.1.3.30). Catalysed by isocitrate/methylisocitrate lyase: BcerKBAB4_1033; methylisocitrate lyase: BcerKBAB4_2158.
(6) Succinate <=> Fumarate. Quinone + Succinate <=> Hydroquinone + Fumarate (R02164, EC 1.3.5.1). Catalysed by succinate dehydrogenase flavoprotein subunit: BcerKBAB4_4345; succinate dehydrogenase iron-sulfur subunit: BcerKBAB4_4344; succinate dehydrogenase cytochrome b subunit: BcerKBAB4_4346.
(7) Fumarate <=> (S)-Malate. (S)-Malate <=> Fumarate + H2O (R01082, EC 4.2.1.2). Catalysed by fumarate hydratase, class I: BcerKBAB4_0403; fumarate hydratase, class II: BcerKBAB4_1636.
(8) (S)-Malate <=> Oxaloacetate. (S)-Malate + NAD+ <=> Oxaloacetate + NADH + H+ (R00342, EC 1.1.1.37). Catalysed by malate dehydrogenase: BcerKBAB4_4422. Alternatively: (S)-Malate + Quinone <=> Oxaloacetate + Hydroquinone (R00361, EC 1.1.5.4). Catalysed by malate dehydrogenase (quinone): BcerKBAB4_2768.

[Reaction sequence 3]
(1) Acetyl-CoA <=> Acetyl phosphate. Acetyl-CoA + Orthophosphate <=> CoA + Acetyl phosphate (R00230, EC 2.3.1.8). Catalysed by phosphate acetyltransferase: BcerKBAB4_5180.
(2) Acetyl phosphate <=> Acetate. ATP + Acetate <=> ADP + Acetyl phosphate (R00315, EC 2.7.2.1). Catalysed by acetate kinase: BcerKBAB4_4468.

[Reaction sequence 4 (genes listed for only part of it)]
(1) CO2 + D-Ribulose 1,5-bisphosphate <=> 3-Phospho-D-glycerate. Reaction R00024. No gene is listed for this step.
(2) 3-Phospho-D-glycerate <=> 3-Phospho-D-glyceroyl phosphate. ATP + 3-Phospho-D-glycerate <=> ADP + 3-Phospho-D-glyceroyl phosphate (R01512, EC 2.7.2.3). Catalysed by phosphoglycerate kinase: BcerKBAB4_4930.
(3) 3-Phospho-D-glyceroyl phosphate <=> D-Glyceraldehyde 3-phosphate. D-Glyceraldehyde 3-phosphate + Orthophosphate + NAD+ <=> 3-Phospho-D-glyceroyl phosphate + NADH + H+ (R01061, EC 1.2.1.12, 1.2.1.59). Catalysed by glyceraldehyde 3-phosphate dehydrogenase (phosphorylating): BcerKBAB4_4931; glyceraldehyde-3-phosphate dehydrogenase (NAD(P)+) (phosphorylating): BcerKBAB4_4413. Alternatively: D-Glyceraldehyde 3-phosphate + Orthophosphate + NADP+ <=> 3-Phospho-D-glyceroyl phosphate + NADPH + H+ (R01063, EC 1.2.1.59). Catalysed by glyceraldehyde-3-phosphate dehydrogenase (NAD(P)+) (phosphorylating): BcerKBAB4_4413.
(4) D-Glyceraldehyde 3-phosphate <=> Glycerone phosphate (R01015, EC 5.3.1.1). Catalysed by triosephosphate isomerase (TIM): BcerKBAB4_4929.
(5) D-Glyceraldehyde 3-phosphate + Glycerone phosphate <=> D-Fructose 1,6-bisphosphate. D-Fructose 1,6-bisphosphate <=> Glycerone phosphate + D-Glyceraldehyde 3-phosphate (R01068, EC 4.1.2.13). Catalysed by fructose-bisphosphate aldolase, class II: BcerKBAB4_5133.
(6) D-Fructose 1,6-bisphosphate <=> D-Fructose 6-phosphate. D-Fructose 1,6-bisphosphate + H2O <=> D-Fructose 6-phosphate + Orthophosphate (R00762, EC 3.1.3.11). Catalysed by fructose-1,6-bisphosphatase II: BcerKBAB4_4783, BcerKBAB4_5131.
(7) D-Fructose 6-phosphate + D-Glyceraldehyde 3-phosphate <=> D-Erythrose 4-phosphate + D-Xylulose 5-phosphate. Reaction R01067 (BcerKBAB4_3369), as in step 8 of reaction sequence 1.
(8) D-Erythrose 4-phosphate + Glycerone phosphate <=> Sedoheptulose 1,7-bisphosphate. Sedoheptulose 1,7-bisphosphate <=> Glycerone phosphate + D-Erythrose 4-phosphate (R01829, EC 4.1.2.13). Catalysed by fructose-bisphosphate aldolase, class II: BcerKBAB4_5133.
(9) From the product of step 7: D-Erythrose 4-phosphate + D-Fructose 6-phosphate <=> Sedoheptulose 7-phosphate + D-Glyceraldehyde 3-phosphate. Reaction R08575 (BcerKBAB4_0584, BcerKBAB4_3103), as in step 7 of reaction sequence 1.
(10) From the product of step 8: Sedoheptulose 1,7-bisphosphate <=> Sedoheptulose 7-phosphate. Reaction R01845. No gene is listed for this step.
(11) Sedoheptulose 7-phosphate + D-Glyceraldehyde 3-phosphate <=> D-Ribose 5-phosphate + D-Xylulose 5-phosphate. Reaction R01641 (BcerKBAB4_3369), as in step 6 of reaction sequence 1.
(12) D-Ribose 5-phosphate <=> D-Ribulose 5-phosphate. Reaction R01056 (BcerKBAB4_2596, BcerKBAB4_5116), as in step 5 of reaction sequence 1.
(13) From the product of step 11: D-Xylulose 5-phosphate <=> D-Ribulose 5-phosphate. Reaction R01529 (BcerKBAB4_3683), as in step 4 of reaction sequence 1.
(14) D-Ribulose 5-phosphate <=> D-Ribulose 1,5-bisphosphate. Reaction R01523. No gene is listed for this step.

[Reaction sequence 5 (genes listed for only part of it)]
(1) Acetyl-CoA <=> Pyruvate. 2 Reduced ferredoxin + Acetyl-CoA + CO2 + 2 H+ <=> 2 Oxidized ferredoxin + Pyruvate + CoA (R01196, EC 1.2.7.11). Catalysed by 2-oxoglutarate/2-oxoacid ferredoxin oxidoreductase subunit alpha: BcerKBAB4_3545; 2-oxoglutarate/2-oxoacid ferredoxin oxidoreductase subunit beta: BcerKBAB4_3544.
(2) Pyruvate <=> Phosphoenolpyruvate. Reaction R00199 or R00206. No gene is listed for this step.
(3) Phosphoenolpyruvate <=> Oxaloacetate. Reaction R00345. No gene is listed for this step.
* Alternative to steps 2-3: Pyruvate <=> Oxaloacetate. ATP + Pyruvate + HCO3- <=> ADP + Orthophosphate + Oxaloacetate (R00344, EC 6.4.1.1). Catalysed by pyruvate carboxylase: BcerKBAB4_3773.
(4) Oxaloacetate <=> (S)-Malate. Reaction R00342 (BcerKBAB4_4422), as in step 8 of reaction sequence 2.
(5) (S)-Malate <=> Fumarate. Reaction R01082 (BcerKBAB4_0403, BcerKBAB4_1636), as in step 7 of reaction sequence 2.
(6) Fumarate <=> Succinate. Reaction R02164 (BcerKBAB4_4345, BcerKBAB4_4344, BcerKBAB4_4346), as in step 6 of reaction sequence 2.
(7) Succinate <=> Succinyl-CoA. ATP + Succinate + CoA <=> ADP + Orthophosphate + Succinyl-CoA (R00405, EC 6.2.1.5). Catalysed by succinyl-CoA synthetase alpha subunit: BcerKBAB4_3658; succinyl-CoA synthetase beta subunit: BcerKBAB4_3659.
(8) Succinyl-CoA <=> 2-Oxoglutarate. 2 Reduced ferredoxin + Succinyl-CoA + CO2 + 2 H+ <=> 2 Oxidized ferredoxin + 2-Oxoglutarate + CoA (R01197, EC 1.2.7.11, 1.2.7.3). Catalysed by 2-oxoglutarate/2-oxoacid ferredoxin oxidoreductase subunit alpha: BcerKBAB4_3545; 2-oxoglutarate/2-oxoacid ferredoxin oxidoreductase subunit beta: BcerKBAB4_3544.
(9) 2-Oxoglutarate <=> Isocitrate. Isocitrate + NADP+ <=> 2-Oxoglutarate + CO2 + NADPH + H+ (R00267, EC 1.1.1.42). Catalysed by isocitrate dehydrogenase: BcerKBAB4_4423.
(10) Isocitrate <=> cis-Aconitate. Isocitrate <=> cis-Aconitate + H2O (R01900, EC 4.2.1.3). Catalysed by aconitate hydratase: BcerKBAB4_3302.
(11) cis-Aconitate <=> Citrate. Citrate <=> cis-Aconitate + H2O (R01325, EC 4.2.1.3). Catalysed by aconitate hydratase: BcerKBAB4_3302.
(12) Citrate <=> (3S)-Citryl-CoA. Reaction R01322. No gene is listed for this step.
(13) (3S)-Citryl-CoA <=> Oxaloacetate + Acetyl-CoA. Reaction R00354. No gene is listed for this step.

[Reaction sequence 6 (genes listed for only part of it)]
(1) L-Lysine <=> 5-Aminopentanamide. Reaction R00449. No gene is listed for this step.
(2) 5-Aminopentanamide <=> 5-Aminopentanoate. Reaction R02273. No gene is listed for this step.
(3) 5-Aminopentanoate <=> 5-Oxopentanoate. 5-Aminopentanoate + 2-Oxoglutarate <=> 5-Oxopentanoate + L-Glutamate (R02274, EC 2.6.1.48). Catalysed by 4-aminobutyrate aminotransferase / (S)-3-amino-2-methylpropionate transaminase / 5-aminovalerate transaminase: BcerKBAB4_0305, BcerKBAB4_2245.
(4) 5-Oxopentanoate <=> Glutarate. 5-Oxopentanoate + NAD+ + H2O <=> Glutarate + NADH + H+ (R02401, EC 1.2.1.20). Catalysed by succinate-semialdehyde dehydrogenase / glutarate-semialdehyde dehydrogenase: BcerKBAB4_0307.
(5) Glutarate + 2-Oxoglutarate <=> (S)-2-Hydroxyglutarate + Succinate. Glutarate + 2-Oxoglutarate + Oxygen <=> (S)-2-Hydroxyglutarate + Succinate + CO2 (R12216, EC 1.14.11.64). Catalysed by glutarate dioxygenase: BcerKBAB4_0797.
(6) (S)-2-Hydroxyglutarate <=> 2-Oxoglutarate. (S)-2-Hydroxyglutarate + Quinone <=> 2-Oxoglutarate + Hydroquinone (R12217, EC 1.1.5.13). Catalysed by (S)-2-hydroxyglutarate dehydrogenase: BcerKBAB4_0798.
(7) From the product of step 4: Glutarate <=> Glutaryl-CoA. Reaction R13035. No gene is listed for this step.
(8) Glutaryl-CoA <=> Crotonoyl-CoA. Reaction R02488. No gene is listed for this step.
(9) Crotonoyl-CoA <=> (S)-3-Hydroxybutanoyl-CoA. (S)-3-Hydroxybutanoyl-CoA <=> Crotonoyl-CoA + H2O (R03026, EC 4.2.1.17). Catalysed by enoyl-CoA hydratase: BcerKBAB4_4352.
(10) (S)-3-Hydroxybutanoyl-CoA <=> Acetoacetyl-CoA. (S)-3-Hydroxybutanoyl-CoA + NAD+ <=> Acetoacetyl-CoA + NADH + H+ (R01975, EC 1.1.1.35). Catalysed by 3-hydroxyacyl-CoA dehydrogenase: BcerKBAB4_4835.
(11) Acetoacetyl-CoA <=> Acetyl-CoA. 2 Acetyl-CoA <=> CoA + Acetoacetyl-CoA (R00238, EC 2.3.1.16, 2.3.1.9). Catalysed by acetyl-CoA C-acetyltransferase: BcerKBAB4_3313, BcerKBAB4_3852, BcerKBAB4_5142; acetyl-CoA acyltransferase: BcerKBAB4_4834.

[Reaction sequence 7]
(1) Sulfate <=> Adenylyl sulfate. ATP + Sulfate <=> Diphosphate + Adenylyl sulfate (R00529, EC 2.7.7.4). Catalysed by sulfate adenylyltransferase: BcerKBAB4_1345.
(2) Adenylyl sulfate <=> 3'-Phosphoadenylyl sulfate. ATP + Adenylyl sulfate <=> ADP + 3'-Phosphoadenylyl sulfate (R00509, EC 2.7.1.25). Catalysed by adenylylsulfate kinase: BcerKBAB4_1346.
(3) 3'-Phosphoadenylyl sulfate <=> Sulfite. Thioredoxin + 3'-Phosphoadenylyl sulfate <=> Thioredoxin disulfide + Sulfite + Adenosine 3',5'-bisphosphate (R02021, EC 1.8.4.8). Catalysed by phosphoadenosine phosphosulfate reductase: BcerKBAB4_1344.
(4) Sulfite <=> Hydrogen sulfide. Hydrogen sulfide + 3 NADP+ + 3 H2O <=> Sulfite + 3 NADPH + 3 H+ (R00858, EC 1.8.1.2). Catalysed by sulfite reductase (NADPH) flavoprotein alpha-component: BcerKBAB4_4584.

[Reaction sequence 8]
(1) Nitrate <=> Nitrite. Nitrite + Acceptor + H2O <=> Nitrate + Reduced acceptor (R00798, EC 1.7.99.-). Catalysed by nitrate reductase / nitrite oxidoreductase, alpha subunit: BcerKBAB4_1971; nitrate reductase / nitrite oxidoreductase, beta subunit: BcerKBAB4_1972; nitrate reductase gamma subunit: BcerKBAB4_1974.
(2) Nitrite <=> Ammonia. Ammonia + 2 H2O + 6 Oxidized ferredoxin <=> Nitrite + 6 Reduced ferredoxin + 6 H+ (R00790, EC 1.7.7.1). Catalysed by ferredoxin-nitrite reductase: BcerKBAB4_1347. Alternatively: Ammonia + 3 NAD+ + 2 H2O <=> Nitrite + 3 NADH + 3 H+ (R00787, EC 1.7.1.4). Catalysed by nitrite reductase [NAD(P)H] small subunit: BcerKBAB4_1989; nitrite reductase [NAD(P)H] large subunit: BcerKBAB4_1990. Alternatively: Ammonia + 3 NADP+ + 2 H2O <=> Nitrite + 3 NADPH + 3 H+ (R00789, EC 1.7.1.4). Catalysed by nitrite reductase [NAD(P)H] small subunit: BcerKBAB4_1989; nitrite reductase [NAD(P)H] large subunit: BcerKBAB4_1990.

[Further reactions]
* Acetyl-CoA <=> Malonyl-CoA. ATP + Acetyl-CoA + HCO3- <=> ADP + Orthophosphate + Malonyl-CoA (R00742, EC 6.4.1.2). Catalysed by acetyl-CoA carboxylase, biotin carboxylase subunit: BcerKBAB4_2356, BcerKBAB4_4036; acetyl-CoA carboxylase carboxyl transferase subunit alpha: BcerKBAB4_0894, BcerKBAB4_4430; acetyl-CoA carboxylase carboxyl transferase subunit beta: BcerKBAB4_4431; acetyl-CoA carboxylase biotin carboxyl carrier protein: BcerKBAB4_2357, BcerKBAB4_4037.
* Propenoyl-CoA <=> Propanoyl-CoA. Propanoyl-CoA + NADP+ <=> Propenoyl-CoA + NADPH + H+ (R00919, EC 1.3.1.-). Catalysed by acrylyl-CoA reductase (NADPH): BcerKBAB4_0695.
* (S)-Methylmalonyl-CoA <=> (R)-Methylmalonyl-CoA. (R)-Methylmalonyl-CoA <=> (S)-Methylmalonyl-CoA (R02765, EC 5.1.99.1). Catalysed by methylmalonyl-CoA/ethylmalonyl-CoA epimerase: BcerKBAB4_1774.
* Catechol <=> 2-Hydroxymuconate semialdehyde. Catechol + Oxygen <=> 2-Hydroxymuconate semialdehyde (R00816, EC 1.13.11.2). Catalysed by catechol 2,3-dioxygenase: BcerKBAB4_3232, BcerKBAB4_4207.
* 2-Hydroxymuconate <=> gamma-Oxalocrotonate (R03966, EC 5.3.2.6). Catalysed by 4-oxalocrotonate tautomerase: BcerKBAB4_5171, BcerKBAB4_5581.
* Acetaldehyde <=> Acetyl-CoA. Acetaldehyde + CoA + NAD+ <=> Acetyl-CoA + NADH + H+ (R00228, EC 1.2.1.10). Catalysed by acetaldehyde dehydrogenase / alcohol dehydrogenase: BcerKBAB4_4218.
* 4-Methylcatechol <=> 2-Hydroxy-5-methyl-cis,cis-muconic semialdehyde. 4-Methylcatechol + Oxygen <=> 2-Hydroxy-5-methyl-cis,cis-muconic semialdehyde (R05295, EC 1.13.11.2). Catalysed by catechol 2,3-dioxygenase: BcerKBAB4_3232, BcerKBAB4_4207.
* 2-Hydroxy-5-methyl-cis,cis-muconate <=> 2-Oxo-5-methyl-cis-muconate (R05389, EC 5.3.2.6). Catalysed by 4-oxalocrotonate tautomerase: BcerKBAB4_5171, BcerKBAB4_5581.
* Acetoacetyl-CoA <=> (R)-3-Hydroxybutanoyl-CoA. (R)-3-Hydroxybutanoyl-CoA + NADP+ <=> Acetoacetyl-CoA + NADPH + H+ (R01977, EC 1.1.1.36). Catalysed by acetoacetyl-CoA reductase: BcerKBAB4_1231.
* (R)-3-Hydroxybutanoyl-CoA <=> Crotonoyl-CoA. (R)-3-Hydroxybutanoyl-CoA <=> Crotonoyl-CoA + H2O (R03027, EC 4.2.1.55). Catalysed by 3-hydroxybutyryl-CoA dehydratase: BcerKBAB4_1227, BcerKBAB4_2984.
* (2S)-Ethylmalonyl-CoA <=> (2R)-Ethylmalonyl-CoA (R09979, EC 5.1.99.1). Catalysed by methylmalonyl-CoA/ethylmalonyl-CoA epimerase: BcerKBAB4_1774.
* Oxaloacetate + Acetyl-CoA <=> Citrate. Citrate + CoA <=> Acetyl-CoA + H2O + Oxaloacetate (R00351, EC 2.3.3.1). Catalysed by citrate synthase: BcerKBAB4_2156, BcerKBAB4_4424.
* Isocitrate <=> Oxalosuccinate. Isocitrate + NADP+ <=> Oxalosuccinate + NADPH + H+ (R01899, EC 1.1.1.42). Catalysed by isocitrate dehydrogenase: BcerKBAB4_4423.
* Oxalosuccinate <=> 2-Oxoglutarate. Oxalosuccinate <=> 2-Oxoglutarate + CO2 (R00268, EC 1.1.1.42). Catalysed by isocitrate dehydrogenase: BcerKBAB4_4423.
* 2-Oxoglutarate <=> L-Glutamate. L-Glutamate + NADP+ + H2O <=> 2-Oxoglutarate + Ammonia + NADPH + H+ (R00248, EC 1.4.1.13). Catalysed by glutamate synthase (NADPH) large chain: BcerKBAB4_0446.
* L-Lysine <=> D-Lysine (R00460, EC 5.1.1.10). Catalysed by amino-acid racemase: BcerKBAB4_2048, BcerKBAB4_4583.
* Glycine <=> L-Serine. 5,10-Methylenetetrahydrofolate + Glycine + H2O <=> Tetrahydrofolate + L-Serine (R00945, EC 2.1.2.1). Catalysed by glycine hydroxymethyltransferase: BcerKBAB4_5114.
* Hydroxypyruvate <=> D-Glycerate. D-Glycerate + NAD+ <=> Hydroxypyruvate + NADH + H+ (R01388, EC 1.1.1.81). Catalysed by glyoxylate/hydroxypyruvate/2-ketogluconate reductase: BcerKBAB4_4725.
* D-Glycerate <=> 2-Phospho-D-glycerate. D-Glycerate + ATP <=> 2-Phospho-D-glycerate + ADP (R08572, EC 2.7.1.165). Catalysed by glycerate 2-kinase: BcerKBAB4_0147.
* 2-Phospho-D-glycerate <=> Phosphoenolpyruvate. 2-Phospho-D-glycerate <=> Phosphoenolpyruvate + H2O (R00658, EC 4.2.1.11). Catalysed by enolase 1/2/3: BcerKBAB4_4927.
* 2-Hydroxy-6-ketononatrienedioate <=> 2-Hydroxy-2,4-pentadienoate. 2-Hydroxy-6-ketononatrienedioate + H2O <=> 2-Hydroxy-2,4-pentadienoate + Fumarate (R06789, EC 3.7.1.14). Catalysed by 2-hydroxy-6-oxonona-2,4-dienedioate hydrolase: BcerKBAB4_3136.
* 4-Methylbenzyl alcohol <=> p-Tolualdehyde. 4-Methylbenzyl alcohol + NAD+ <=> p-Tolualdehyde + NADH + H+ (R05282, EC 1.1.1.90). Catalysed by aryl-alcohol dehydrogenase: BcerKBAB4_3334.
* 2-Methylbenzyl alcohol <=> 2-Methylbenzaldehyde. 2-Methylbenzyl alcohol + NAD+ <=> 2-Methylbenzaldehyde + NADH + H+ (R05348, EC 1.1.1.90). Catalysed by aryl-alcohol dehydrogenase: BcerKBAB4_3334.
* 3-Methylbenzyl alcohol <=> 3-Methylbenzaldehyde. 3-Methylbenzyl alcohol + NAD+ <=> 3-Methylbenzaldehyde + NADH + H+ (R05347, EC 1.1.1.90). Catalysed by aryl-alcohol dehydrogenase: BcerKBAB4_3334.
* (3S)-3-Hydroxyadipyl-CoA <=> 3-Oxoadipyl-CoA. (3S)-3-Hydroxyadipyl-CoA + NAD+ <=> 3-Oxoadipyl-CoA + NADH + H+ (R06941, EC 1.1.1.157). Catalysed by 3-hydroxybutyryl-CoA dehydrogenase: BcerKBAB4_5141.
* 3-Oxoadipyl-CoA <=> Succinyl-CoA. Succinyl-CoA + Acetyl-CoA <=> CoA + 3-Oxoadipyl-CoA (R00829, EC 2.3.1.16). Catalysed by acetyl-CoA acyltransferase: BcerKBAB4_4834.
* Acetate <=> Acetyl-CoA. ATP + Acetate + CoA <=> AMP + Diphosphate + Acetyl-CoA (R00235, EC 6.2.1.1). Catalysed by acetyl-CoA synthetase: BcerKBAB4_2361, BcerKBAB4_4476, BcerKBAB4_4493.
* Formate + Tetrahydrofolate <=> 10-Formyltetrahydrofolate. Tetrahydrofolate + Formate + ATP <=> ADP + Orthophosphate + 10-Formyltetrahydrofolate (R00943, EC 6.3.4.3). Catalysed by formate--tetrahydrofolate ligase: BcerKBAB4_1952.
* 10-Formyltetrahydrofolate <=> 5,10-Methenyltetrahydrofolate. 5,10-Methenyltetrahydrofolate + H2O <=> 10-Formyltetrahydrofolate + H+ (R01655, EC 3.5.4.9). Catalysed by methylenetetrahydrofolate dehydrogenase (NADP+) / methenyltetrahydrofolate cyclohydrolase: BcerKBAB4_4033.
* 5,10-Methenyltetrahydrofolate <=> 5,10-Methylenetetrahydrofolate. 5,10-Methylenetetrahydrofolate + NADP+ <=> 5,10-Methenyltetrahydrofolate + NADPH (R01220, EC 1.5.1.5). Catalysed by methylenetetrahydrofolate dehydrogenase (NADP+) / methenyltetrahydrofolate cyclohydrolase: BcerKBAB4_4033.
* 5,10-Methylenetetrahydrofolate <=> 5-Methyltetrahydrofolate. 5-Methyltetrahydrofolate + NAD+ <=> 5,10-Methylenetetrahydrofolate + NADH + H+ (R07168, EC 1.5.1.54). Catalysed by methionine synthase / methylenetetrahydrofolate reductase (NADH): BcerKBAB4_4109.
* Cadaverine <=> 5-Aminopentanal. Cadaverine + 2-Oxoglutarate <=> 5-Aminopentanal + L-Glutamate (R12214, EC 2.6.1.82). Catalysed by putrescine aminotransferase: BcerKBAB4_1277.
* (2R)-3-Sulfolactate <=> 3-Sulfopyruvate. (2R)-3-Sulfolactate + NAD+ <=> 3-Sulfopyruvate + NADH + H+ (R07136, EC 1.1.1.37). Catalysed by malate dehydrogenase: BcerKBAB4_4422.
* L-Aspartate <=> 4-Phospho-L-aspartate. ATP + L-Aspartate <=> ADP + 4-Phospho-L-aspartate (R00480, EC 2.7.2.4). Catalysed by aspartate kinase: BcerKBAB4_1675, BcerKBAB4_3569.
* 4-Phospho-L-aspartate <=> L-Aspartate 4-semialdehyde. L-Aspartate 4-semialdehyde + Orthophosphate + NADP+ <=> 4-Phospho-L-aspartate + NADPH + H+ (R02291, EC 1.2.1.11). Catalysed by aspartate-semialdehyde dehydrogenase: BcerKBAB4_2241, BcerKBAB4_3570.
* 2-Dehydro-3-deoxy-D-gluconate <=> 2-Dehydro-3-deoxy-6-phospho-D-gluconate. ATP + 2-Dehydro-3-deoxy-D-gluconate <=> ADP + 2-Dehydro-3-deoxy-6-phospho-D-gluconate (R01541, EC 2.7.1.45). Catalysed by 2-dehydro-3-deoxygluconokinase: BcerKBAB4_4686.
* 3-Oxopropanoate <=> Acetyl-CoA. 3-Oxopropanoate + CoA + NAD+ <=> Acetyl-CoA + CO2 + NADH + H+ (R00705, EC 1.2.1.18, 1.2.1.27). Catalysed by malonate-semialdehyde dehydrogenase (acetylating) / methylmalonate-semialdehyde dehydrogenase: BcerKBAB4_2161, BcerKBAB4_3173.
* 3-Oxopropanoate <=> Acetyl-CoA. 3-Oxopropanoate + CoA + NADP+ <=> Acetyl-CoA + CO2 + NADPH + H+ (R00706, EC 1.2.1.18). Catalysed by malonate-semialdehyde dehydrogenase (acetylating) / methylmalonate-semialdehyde dehydrogenase: BcerKBAB4_2161, BcerKBAB4_3173.
* Glycerone <=> Glycerone phosphate. ATP + Glycerone <=> ADP + Glycerone phosphate (R01011, EC 2.7.1.29). Catalysed by triose/dihydroxyacetone kinase / FAD-AMP lyase (cyclizing): BcerKBAB4_0875.
* D-Fructose 6-phosphate <=> D-Fructose 1,6-bisphosphate. ATP + D-Fructose 6-phosphate <=> ADP + D-Fructose 1,6-bisphosphate (R00756, EC 2.7.1.11). Catalysed by 6-phosphofructokinase 1: BcerKBAB4_4429.
* Oxaloacetate <=> Phosphoenolpyruvate. ATP + Oxaloacetate <=> ADP + Phosphoenolpyruvate + CO2 (R00341, EC 4.1.1.49). Catalysed by phosphoenolpyruvate carboxykinase (ATP): BcerKBAB4_4595.
* Benzyl alcohol <=> Benzaldehyde. Benzyl alcohol + NAD+ <=> Benzaldehyde + NADH + H+ (R01763, EC 1.1.1.90). Catalysed by aryl-alcohol dehydrogenase: BcerKBAB4_3334.
* Nitrate <=> Nitrite. Nitrate + Hydroquinone <=> Nitrite + Quinone + H2O (R09497, EC 1.7.5.1). Catalysed by nitrate reductase / nitrite oxidoreductase, alpha subunit: BcerKBAB4_1971; nitrate reductase / nitrite oxidoreductase, beta subunit: BcerKBAB4_1972; nitrate reductase gamma subunit: BcerKBAB4_1974.
* Thiosulfate <=> Tetrathionate. 2 Thiosulfate + Decylubiquinone <=> Tetrathionate + Decylubiquinol (R07177, EC 1.8.5.2). Catalysed by thiosulfate dehydrogenase (quinone) large subunit: BcerKBAB4_0154, BcerKBAB4_4197.
* Acetaldehyde <=> Acetate. Acetaldehyde + NAD+ + H2O <=> Acetate + NADH + H+ (R00710, EC 1.2.1.3). Catalysed by aldehyde dehydrogenase (NAD+): BcerKBAB4_1200, BcerKBAB4_2634, BcerKBAB4_3257.
* Glycolate <=> Glyoxylate. Glycolate + NADP+ <=> Glyoxylate + NADPH + H+ (R00465, EC 1.1.1.79). Catalysed by glyoxylate/hydroxypyruvate/2-ketogluconate reductase: BcerKBAB4_4725.

Name of this pathway: Microbial metabolism in diverse environments - Bacillus mycoides KBAB4
KEGG pathway bwe01120
Class: Pathway map
